SRR9220399.asm1 (Gibbons-Lab/2021_microbiome_course_data): Lysine degradation
Organism: an organism or community that the file does not name
3 reactions and 4 genes.
The model file names no subsystems; reactions are grouped by the subsystem or pathway that their identifiers have in BiGG, VMH, KEGG or MetaCyc, so a group may be only a fragment of its pathway.

reaction | equation | compartment | EC | gene rule | PMID
BUTCT2 | Acetoacetate + Butanoyl-CoA -> Acetoacetyl-CoA + Butyrate (n-C4:0) | cytosol | - | k141_174_122 and k141_174_123 | -
GCDH | Glutaryl-CoA mitochondria <-> Crotonoyl-CoA + CO2 + H+ | cytosol | - | k141_48_37 | -
OGDE1 | 2 Oxoadipate + Lipoamide + H+ -> S-Glutaryldihydrolipoamide + CO2 | cytosol | - | k141_80_22 | -